One subsystem of Generated by homology with MetaCyc database (JunGeng/Microbiota-D3), a genome-scale metabolic model of Pseudocoprococcus catus: 4 reactions and 4 genes.

1. fumarase;fumarate hydratase;fumarase C;fumarase A;fumarase B, EC 4.2.1.2
   (S)-malate <=> fumarate + H2O  (system)
   Genes: WP_117528542.1

2. citrate synthase, EC 2.3.3.16, 2.3.3.1
   acetyl-CoA + oxaloacetate + H2O => citrate + CoA + H+  (system)
   Genes: WP_117529307.1

3. isocitrate dehydrogenase;NADP-dependent isocitrate dehydrogenase;NADP+-dependent isocitrate dehydrogenase, EC 1.1.1.42
   NADP+ + D-threo-isocitrate <=> 2-oxoglutarate + CO2 + NADPH  (system)
   Genes: WP_117526645.1

4. succinate dehydrogenase (quinone), EC 1.3.5.1
   ETR-Quinones + succinate => ETR-Quinols + fumarate  (system)
   Genes: WP_015512812.1

Subsystem: methylaspartate cycle